Purine synthesis in Pseudomonas aeruginosa PA45
Subsystem of AGORA2 Pseudomonas aeruginosa PA45, a genome-scale metabolic model of Pseudomonas aeruginosa PA45, version 2.01. It holds 12 reactions and 16 genes.
Reactions are grouped by the subsystem they have in other AGORA2 strains.

- N6-(1,2-Dicarboxyethyl)-AMP <-> AMP + Fumarate in the cytoplasm. adenylsuccinate lyase (EC 4.3.2.2), encoded by H734_RS09195 or WP_003451786.1 or H734_RS13930 or WP_003092055.1 or WP_023085992.1 or H734_RS09195 or WP_003451786.1 or WP_003092055.1 or H734_RS13930 or WP_023085992.1.
- (S)-2-[5-Amino-1-(5-phospho-D-ribosyl)imidazole-4-carboxamido]succinate <-> 5-Amino-1-(5-Phospho-D-ribosyl)imidazole-4-carboxamide + Fumarate in the cytoplasm. adenylosuccinate lyase (EC 4.3.2.2), encoded by WP_003451786.1 or H734_RS09195 or WP_023085992.1 or H734_RS13930 or WP_003092055.1 or WP_003451786.1 or H734_RS09195 or WP_003092055.1 or H734_RS13930 or WP_023085992.1.
- 10-Formyltetrahydrofolate + 5-Amino-1-(5-Phospho-D-ribosyl)imidazole-4-carboxamide <-> 5-Formamido-1-(5-phospho-D-ribosyl)imidazole-4-carboxamide + 5,6,7,8-Tetrahydrofolate in the cytoplasm. Phosphoribosylaminoimidazolecarboxamide Formyltransferase (EC 2.1.2.3), encoded by 1295076.3.4625_12.peg.
- H2O + IMP <-> 5-Formamido-1-(5-phospho-D-ribosyl)imidazole-4-carboxamide in the cytoplasm. IMP Cyclohydrolase (EC 2.1.2.3, 3.5.4.10), encoded by 1295076.3.4625_12.peg.
- L-glutamine + H2O + 5-Phospho-alpha-D-ribose 1-diphosphate -> L-glutamate + Diphosphate + 5-Phospho-beta-D-ribosylamine in the cytoplasm. Glutamine Phosphoribosyldiphosphate Amidotransferase (EC 2.4.2.14), encoded by 1295076.3.2391.peg.
- ATP + Glycine + 5-Phospho-beta-D-ribosylamine -> ADP + N1-(5-Phospho-D-ribosyl)glycinamide + H+ + phosphate in the cytoplasm. phosphoribosylglycinamide synthetase (EC 6.3.4.13), encoded by 1295076.3.4626.peg.
- 10-Formyltetrahydrofolate + N1-(5-Phospho-D-ribosyl)glycinamide -> N2-Formyl-N1-(5-phospho-D-ribosyl)glycinamide + H+ + 5,6,7,8-Tetrahydrofolate in the cytoplasm. phosphoribosylglycinamide formyltransferase, irreversible (EC 2.1.2.2), encoded by 1295076.3.3590_3.peg.
- ATP + N2-Formyl-N1-(5-phospho-D-ribosyl)glycinamide + L-glutamine + H2O -> ADP + 2-(Formamido)-N1-(5-phospho-D-ribosyl)acetamidine + L-glutamate + H+ + phosphate in the cytoplasm. Phosphoribosylformylglycinamidine Synthase (EC 6.3.5.3), encoded by 1295076.3.3059_5_6.peg or 1295076.3.3059_5_6.peg.
- ATP + 2-(Formamido)-N1-(5-phospho-D-ribosyl)acetamidine -> ADP + 5-amino-1-(5-phospho-D-ribosyl)imidazole + 2 H+ + phosphate in the cytoplasm. phosphoribosylaminoimidazole synthase (EC 6.3.3.1), encoded by 1295076.3.3589_8.peg.
- 5-amino-1-(5-phospho-D-ribosyl)imidazole + ATP + Bicarbonate -> 5-amino-1-(5-phospho-D-ribosyl)imidazole-4-carboxylate + ADP + H+ + phosphate in the cytoplasm. Phosphoribosylaminoimidazole carboxylase (EC 4.1.1.21), encoded by 1295076.3.5234_15.peg or 1295076.3.5235_22.peg.
- 5-amino-1-(5-phospho-D-ribosyl)imidazole-4-carboxylate + L-aspartate + ATP -> (S)-2-[5-Amino-1-(5-phospho-D-ribosyl)imidazole-4-carboxamido]succinate + ADP + H+ + phosphate in the cytoplasm. phosphoribosylaminoimidazolesuccinocarboxamide synthase (EC 6.3.2.6), encoded by 1295076.3.56_10.peg.
- ATP + Formate + N1-(5-Phospho-D-ribosyl)glycinamide -> ADP + N2-Formyl-N1-(5-phospho-D-ribosyl)glycinamide + H+ + phosphate in the cytoplasm. GAR transformylase-T (EC 2.1.2.-), encoded by WP_003092658.1 or H734_RS15130.

Genes: H734_RS09195, WP_003451786.1, H734_RS13930, WP_003092055.1, WP_023085992.1, 1295076.3.4625_12.peg, 1295076.3.5234_15.peg, 1295076.3.5235_22.peg, 1295076.3.3590_3.peg, WP_003092658.1, H734_RS15130, 1295076.3.2391.peg, 1295076.3.4626.peg, 1295076.3.3589_8.peg, 1295076.3.56_10.peg, 1295076.3.3059_5_6.peg